# Biosynthesis of cofactors - Acinetobacter baumannii AB5075-UW (part 2 of 2)
KEGG pathway aban01240
Organism: Acinetobacter baumannii AB5075-UW (Prokaryotes > Bacteria > other Gammaproteobacteria > Acinetobacter)
Genes are placed on KEGG's reference pathway by orthology. The organism may not use every step.

Ubiquinone biosynthesis, prokaryotes, chorismate (+ polyprenyl-PP) => ubiquinol (module M00117, partly present):
8) 5-Methoxy-2-methyl-3-(all-trans-polyprenyl)benzene-1,4-diol => 3-Demethylubiquinol. 5-Methoxy-2-methyl-3-(all-trans-polyprenyl)benzene-1,4-diol + Reduced acceptor + Oxygen <=> 3-Demethylubiquinol + Acceptor + H2O (R12067, EC 1.14.99.60). Catalysed by 3-demethoxyubiquinol 3-hydroxylase: ABUW_1588.
9) 3-Demethylubiquinol => Ubiquinol. S-Adenosyl-L-methionine + 3-Demethylubiquinol <=> S-Adenosyl-L-homocysteine + Ubiquinol (R12657, EC 2.1.1.64). Catalysed by 2-polyprenyl-6-hydroxyphenyl methylase / 3-demethylubiquinone-9 3-methyltransferase: ubiG.

Cobalamin biosynthesis, cobyrinate a,c-diamide => cobalamin (module M00122, partly present):
1) Cob(II)yrinate a,c diamide => Adenosyl cobyrinate a,c diamide. 2 ATP + 2 Cob(II)yrinate a,c diamide + [Reduced NADPH---hemoprotein reductase] <=> 2 Triphosphate + 2 Adenosyl cobyrinate a,c diamide + [Oxidized NADPH---hemoprotein reductase] (R12184, EC 2.5.1.17). Catalysed by cob(I)alamin adenosyltransferase: ABUW_0614.
2) Adenosyl cobyrinate a,c diamide => Adenosyl cobyrinate hexaamide. Reaction R05225. No gene is listed for this step.
3) Adenosyl cobyrinate hexaamide => Adenosyl cobinamide. Reaction R07302. No gene is listed for this step.
4) Adenosyl cobinamide => Adenosyl cobinamide phosphate. Adenosyl cobinamide + ATP <=> Adenosyl cobinamide phosphate + ADP (R05221, EC 2.7.1.156). Catalysed by adenosylcobinamide kinase / adenosylcobinamide-phosphate guanylyltransferase: cobU (ABUW_2175). Alternatively: Adenosyl cobinamide + GTP <=> Adenosyl cobinamide phosphate + GDP (R06558, EC 2.7.1.156). Catalysed by adenosylcobinamide kinase / adenosylcobinamide-phosphate guanylyltransferase: cobU.
5) Adenosyl cobinamide phosphate => Adenosine-GDP-cobinamide. Adenosyl cobinamide phosphate + GTP <=> Adenosine-GDP-cobinamide + Diphosphate (R05222, EC 2.7.7.62). Catalysed by adenosylcobinamide kinase / adenosylcobinamide-phosphate guanylyltransferase: cobU.
6) New starting compound: Dimethylbenzimidazole => N1-(5-Phospho-alpha-D-ribosyl)-5,6-dimethylbenzimidazole. Nicotinate D-ribonucleotide + Dimethylbenzimidazole <=> Nicotinate + N1-(5-Phospho-alpha-D-ribosyl)-5,6-dimethylbenzimidazole + H+ (R04148, EC 2.4.2.21). Catalysed by nicotinate-nucleotide--dimethylbenzimidazole phosphoribosyltransferase: cobT (ABUW_2174).
7) N1-(5-Phospho-alpha-D-ribosyl)-5,6-dimethylbenzimidazole => alpha-Ribazole. N1-(5-Phospho-alpha-D-ribosyl)-5,6-dimethylbenzimidazole + H2O <=> alpha-Ribazole + Orthophosphate (R04594, EC 3.1.3.73). Catalysed by alpha-ribazole phosphatase: cobC (ABUW_2173).
8) Adenosine-GDP-cobinamide + alpha-Ribazole => Cobamide coenzyme. Cobamide coenzyme + GMP <=> Adenosine-GDP-cobinamide + alpha-Ribazole (R05223, EC 2.7.8.26). Catalysed by adenosylcobinamide-GDP ribazoletransferase: cobS (ABUW_2171).

De novo pyrimidine biosynthesis, glutamine (+ PRPP) => UMP (module M00051, partly present):
1) L-Glutamine => Carbamoyl phosphate. 2 ATP + L-Glutamine + HCO3- + H2O <=> 2 ADP + Orthophosphate + L-Glutamate + Carbamoyl phosphate (R00575, EC 6.3.5.5). Catalysed by carbamoyl-phosphate synthase large subunit: carB (ABUW_0893); carbamoyl-phosphate synthase small subunit: carA (ABUW_0894).
2) Carbamoyl phosphate => N-Carbamoyl-L-aspartate. Carbamoyl phosphate + L-Aspartate <=> Orthophosphate + N-Carbamoyl-L-aspartate (R01397, EC 2.1.3.2). Catalysed by aspartate carbamoyltransferase catalytic subunit: pyrB (ABUW_2732).
3) N-Carbamoyl-L-aspartate => (S)-Dihydroorotate. (S)-Dihydroorotate + H2O <=> N-Carbamoyl-L-aspartate (R01993, EC 3.5.2.3). Catalysed by dihydroorotase: pyrX (ABUW_2731), pyrC (ABUW_2825).
4) (S)-Dihydroorotate => Orotate. (S)-Dihydroorotate + Quinone <=> Orotate + Hydroquinone (R01868, EC 1.3.5.2). Catalysed by dihydroorotate dehydrogenase: pyrD (ABUW_1444).
5) Orotate + 5-Phospho-alpha-D-ribose 1-diphosphate => Orotidine 5'-phosphate. Orotidine 5'-phosphate + Diphosphate <=> Orotate + 5-Phospho-alpha-D-ribose 1-diphosphate (R01870, EC 2.4.2.10). Catalysed by orotate phosphoribosyltransferase: pyrE (ABUW_0142).
6) Orotidine 5'-phosphate => UMP. Orotidine 5'-phosphate <=> UMP + CO2 (R00965, EC 4.1.1.23). Catalysed by orotidine-5'-phosphate decarboxylase: pyrF (ABUW_2239).

NAD biosynthesis, aspartate => quinolinate => NAD (module M00115, partly present):
1) L-Aspartate => Iminoaspartate. L-Aspartate + Oxygen <=> Iminoaspartate + Hydrogen peroxide (R00481, EC 1.4.3.16). Catalysed by L-aspartate oxidase: nadB (ABUW_1026). Alternatively: L-Aspartate + NAD+ <=> Iminoaspartate + NADH + H+ (R07410, EC 1.4.1.21). Catalysed by aspartate dehydrogenase: ABUW_2943. Alternatively: L-Aspartate + NADP+ <=> Iminoaspartate + NADPH + H+ (R07407, EC 1.4.1.21). Catalysed by aspartate dehydrogenase: ABUW_2943.
2) Iminoaspartate => Quinolinate. Quinolinate + 2 H2O + Orthophosphate <=> Iminoaspartate + Glycerone phosphate (R04292, EC 2.5.1.72). Catalysed by quinolinate synthase: nadA (ABUW_3222).
3) Quinolinate => Nicotinate D-ribonucleotide. Nicotinate D-ribonucleotide + Diphosphate + CO2 <=> Quinolinate + 5-Phospho-alpha-D-ribose 1-diphosphate (R03348, EC 2.4.2.19). Catalysed by nicotinate-nucleotide pyrophosphorylase (carboxylating): nadC (ABUW_3838).
4) Nicotinate D-ribonucleotide => Deamino-NAD+. Reaction R03005. No gene is listed for this step.
5) Deamino-NAD+ => NAD+. ATP + Deamino-NAD+ + L-Glutamine + H2O <=> AMP + Diphosphate + NAD+ + L-Glutamate (R00257, EC 6.3.5.1). Catalysed by NAD+ synthase (glutamine-hydrolysing): nadE (ABUW_3069).

Pyridoxal phosphate biosynthesis, erythrose-4P => pyridoxal-P (module M00124, partly present):
1) D-Erythrose 4-phosphate <=> 4-Phospho-D-erythronate. Reaction R01825. No gene is listed for this step.
2) 4-Phospho-D-erythronate <=> 2-Oxo-3-hydroxy-4-phosphobutanoate. 4-Phospho-D-erythronate + NAD+ <=> 2-Oxo-3-hydroxy-4-phosphobutanoate + NADH + H+ (R04210, EC 1.1.1.290). Catalysed by erythronate-4-phosphate dehydrogenase: pdxB (ABUW_0947).
3) 2-Oxo-3-hydroxy-4-phosphobutanoate <=> O-Phospho-4-hydroxy-L-threonine. O-Phospho-4-hydroxy-L-threonine + 2-Oxoglutarate <=> 2-Oxo-3-hydroxy-4-phosphobutanoate + L-Glutamate (R05085, EC 2.6.1.52). Catalysed by phosphoserine aminotransferase: serC (ABUW_0969).
4) O-Phospho-4-hydroxy-L-threonine => 2-Amino-3-oxo-4-phosphonooxybutyrate. O-Phospho-4-hydroxy-L-threonine + NAD+ <=> 2-Amino-3-oxo-4-phosphonooxybutyrate + NADH + H+ (R05681, EC 1.1.1.262). Catalysed by 4-hydroxythreonine-4-phosphate dehydrogenase: pdxA (ABUW_0495).
5) 2-Amino-3-oxo-4-phosphonooxybutyrate => 3-Amino-2-oxopropyl phosphate. 2-Amino-3-oxo-4-phosphonooxybutyrate <=> 3-Amino-2-oxopropyl phosphate + CO2 (R07406, EC 1.1.1.262). Catalysed by 4-hydroxythreonine-4-phosphate dehydrogenase: pdxA.
6) 3-Amino-2-oxopropyl phosphate => Pyridoxine phosphate. 3-Amino-2-oxopropyl phosphate + 1-Deoxy-D-xylulose 5-phosphate <=> Pyridoxine phosphate + Orthophosphate + 2 H2O (R05838, EC 2.6.99.2). Catalysed by pyridoxine 5-phosphate synthase: pdxJ (ABUW_1036).
7) Pyridoxine phosphate => Pyridoxal phosphate. Pyridoxine phosphate + Oxygen <=> Hydrogen peroxide + Pyridoxal phosphate (R00278, EC 1.4.3.5). Catalysed by pyridoxamine 5'-phosphate oxidase: pdxH (ABUW_0164).

Thiamine biosynthesis, prokaryotes, AIR (+ DXP/glycine) => TMP/TPP (module M00895, partly present):
1) Sulfur-carrier protein => Adenylyl-[sulfur-carrier protein]. Reaction R07459. No gene is listed for this step.
2) Adenylyl-[sulfur-carrier protein] => Thiocarboxy-[sulfur-carrier protein]. Reaction R07461. No gene is listed for this step.
3) New starting compound: Glycine => Iminoglycine. Glycine + Oxygen <=> Iminoglycine + Hydrogen peroxide (R07463, EC 1.4.3.19). Catalysed by glycine oxidase: ABUW_3023.
4) 1-Deoxy-D-xylulose 5-phosphate + Iminoglycine + Thiocarboxy-[sulfur-carrier protein] => 2-[(2R,5Z)-2-Carboxy-4-methylthiazol-5(2H)-ylidene]ethyl phosphate. 1-Deoxy-D-xylulose 5-phosphate + Iminoglycine + Thiocarboxy-[sulfur-carrier protein] <=> 2-[(2R,5Z)-2-Carboxy-4-methylthiazol-5(2H)-ylidene]ethyl phosphate + Sulfur-carrier protein + 2 H2O (R10247, EC 2.8.1.10). Catalysed by thiazole synthase: thiG (ABUW_1372).
5) 2-[(2R,5Z)-2-Carboxy-4-methylthiazol-5(2H)-ylidene]ethyl phosphate => 2-(2-Carboxy-4-methylthiazol-5-yl)ethyl phosphate. Reaction R09977. No gene is listed for this step.
6) New starting compound: Aminoimidazole ribotide => 4-Amino-2-methyl-5-(phosphooxymethyl)pyrimidine. Aminoimidazole ribotide + S-Adenosyl-L-methionine <=> 4-Amino-2-methyl-5-(phosphooxymethyl)pyrimidine + 5'-Deoxyadenosine + L-Methionine + Formate + CO (R03472, EC 4.1.99.17). Catalysed by phosphomethylpyrimidine synthase: thiC (ABUW_3624).
7) 4-Amino-2-methyl-5-(phosphooxymethyl)pyrimidine => 4-Amino-5-hydroxymethyl-2-methylpyrimidine diphosphate. ATP + 4-Amino-2-methyl-5-(phosphooxymethyl)pyrimidine <=> ADP + 4-Amino-5-hydroxymethyl-2-methylpyrimidine diphosphate (R04509, EC 2.7.4.7). Catalysed by hydroxymethylpyrimidine/phosphomethylpyrimidine kinase: thiD (ABUW_3105).
8) 4-Amino-5-hydroxymethyl-2-methylpyrimidine diphosphate + 2-(2-Carboxy-4-methylthiazol-5-yl)ethyl phosphate => Thiamin monophosphate. 4-Amino-5-hydroxymethyl-2-methylpyrimidine diphosphate + 2-(2-Carboxy-4-methylthiazol-5-yl)ethyl phosphate <=> Thiamin monophosphate + Diphosphate + CO2 (R10712, EC 2.5.1.3). Catalysed by thiamine-phosphate pyrophosphorylase: thiE (ABUW_1097).
9) Thiamin monophosphate => Thiamin diphosphate. ATP + Thiamin monophosphate <=> ADP + Thiamin diphosphate (R00617, EC 2.7.4.16). Catalysed by thiamine-monophosphate kinase: thiL (ABUW_0092).

Pantothenate biosynthesis, valine/L-aspartate => pantothenate (module M00119, partly present):
1) L-Valine <=> 3-Methyl-2-oxobutanoic acid. L-Valine + 2-Oxoglutarate <=> 3-Methyl-2-oxobutanoic acid + L-Glutamate (R01214, EC 2.6.1.42). Catalysed by branched-chain amino acid aminotransferase: ilvE (ABUW_0587).
2) 3-Methyl-2-oxobutanoic acid => 2-Dehydropantoate. 5,10-Methylenetetrahydrofolate + 3-Methyl-2-oxobutanoic acid + H2O <=> Tetrahydrofolate + 2-Dehydropantoate (R01226, EC 2.1.2.11). Catalysed by 3-methyl-2-oxobutanoate hydroxymethyltransferase: panB (ABUW_3296).
3) 2-Dehydropantoate => (R)-Pantoate. Reaction R02472. No gene is listed for this step.
4) New starting compound: L-Aspartate => beta-Alanine. L-Aspartate <=> beta-Alanine + CO2 (R00489, EC 4.1.1.11). Catalysed by aspartate 1-decarboxylase: panD (ABUW_3100).
5) (R)-Pantoate + beta-Alanine => Pantothenate. ATP + (R)-Pantoate + beta-Alanine <=> AMP + Diphosphate + Pantothenate (R02473, EC 6.3.2.1). Catalysed by pantoate--beta-alanine ligase: panC (ABUW_3295).

C1-unit interconversion, prokaryotes (module M00140, partly present):
1) Tetrahydrofolate => 5,10-Methylenetetrahydrofolate. 5,10-Methylenetetrahydrofolate + Glycine + H2O <=> Tetrahydrofolate + L-Serine (R00945, EC 2.1.2.1). Catalysed by glycine hydroxymethyltransferase: glyA (ABUW_1333).
2) 5,10-Methylenetetrahydrofolate <=> 5,10-Methenyltetrahydrofolate. 5,10-Methylenetetrahydrofolate + NADP+ <=> 5,10-Methenyltetrahydrofolate + NADPH (R01220, EC 1.5.1.5). Catalysed by methylenetetrahydrofolate dehydrogenase (NADP+) / methenyltetrahydrofolate cyclohydrolase: folD (ABUW_0907).
3) 5,10-Methenyltetrahydrofolate <=> 10-Formyltetrahydrofolate. 5,10-Methenyltetrahydrofolate + H2O <=> 10-Formyltetrahydrofolate + H+ (R01655, EC 3.5.4.9). Catalysed by methylenetetrahydrofolate dehydrogenase (NADP+) / methenyltetrahydrofolate cyclohydrolase: folD.
4) 10-Formyltetrahydrofolate => Tetrahydrofolate. Reaction R00943. No gene is listed for this step.

Further reactions:
- Demethylmenaquinol => Menaquinol. Demethylmenaquinol + S-Adenosyl-L-methionine <=> Menaquinol + S-Adenosyl-L-homocysteine (R09736, EC 2.1.1.163). Catalysed by demethylmenaquinone methyltransferase / 2-methoxy-6-polyprenyl-1,4-benzoquinol methylase: ubiE.
- Coproporphyrin III => Fe-coproporphyrin III. Fe-coproporphyrin III + 2 H+ <=> Coproporphyrin III + Fe2+ (R11329, EC 4.99.1.9). Catalysed by protoporphyrin/coproporphyrin ferrochelatase: hemH.
- 3-Hydroxy-L-kynurenine => 3-Hydroxyanthranilate. 3-Hydroxy-L-kynurenine + H2O <=> 3-Hydroxyanthranilate + L-Alanine (R02668, EC 3.7.1.3). Catalysed by kynureninase: kynU (ABUW_1756).
- D-Glucose 1-phosphate => UDP-glucose. UTP + D-Glucose 1-phosphate <=> Diphosphate + UDP-glucose (R00289, EC 2.7.7.9). Catalysed by UTP--glucose-1-phosphate uridylyltransferase: galU (ABUW_3819).
- UDP-glucose => UDP-glucuronate. UDP-glucose + H2O + 2 NAD+ <=> UDP-glucuronate + 2 NADH + 2 H+ (R00286, EC 1.1.1.22). Catalysed by UDPglucose 6-dehydrogenase: ABUW_3818.
- GTP => (8S)-3',8-Cyclo-7,8-dihydroguanosine 5'-triphosphate. GTP + S-Adenosyl-L-methionine + Reduced acceptor <=> (8S)-3',8-Cyclo-7,8-dihydroguanosine 5'-triphosphate + 5'-Deoxyadenosine + L-Methionine + Acceptor (R09394, EC 4.1.99.22). Catalysed by GTP 3',8-cyclase: moaA (ABUW_1709).
- Precursor Z => Molybdopterin. Precursor Z + 2 Thiocarboxy-[sulfur-carrier protein] <=> Molybdopterin + 2 Sulfur-carrier protein (R09395, EC 2.8.1.12). Catalysed by molybdopterin synthase catalytic subunit: moaE (ABUW_1711).
- Adenylated molybdopterin => Molybdoenzyme molybdenum cofactor. Adenylated molybdopterin + Molybdate <=> Molybdoenzyme molybdenum cofactor + AMP + H2O (R09735, EC 2.10.1.1). Catalysed by molybdopterin molybdotransferase: ABUW_1713.
- 8-Amino-7-(carboxyamino)nonanoate => Dethiobiotin. 8-Amino-7-(carboxyamino)nonanoate + ATP <=> Dethiobiotin + ADP + Orthophosphate (R12934, EC 6.3.3.3). Catalysed by dethiobiotin synthetase: bioD.
- Chorismate => 4-Amino-4-deoxychorismate. Chorismate + L-Glutamine <=> 4-Amino-4-deoxychorismate + L-Glutamate (R01716, EC 2.6.1.85). Catalysed by para-aminobenzoate synthetase component I: pabB (ABUW_3246).
- 4-Amino-4-deoxychorismate => 4-Aminobenzoate. 4-Amino-4-deoxychorismate <=> 4-Aminobenzoate + Pyruvate (R05553, EC 4.1.3.38). Catalysed by 4-amino-4-deoxychorismate lyase: pabC (ABUW_1022).
- Phylloquinone => Phylloquinol. Phylloquinone + NADH + H+ <=> Phylloquinol + NAD+ (R03816, EC 1.6.5.2). Catalysed by NAD(P)H dehydrogenase (quinone): ABUW_0725; NAD(P)H dehydrogenase (quinone): wrbA (ABUW_0457), ABUW_0856, ABUW_3084.
- Heme => Heme O. Heme + H2O + trans,trans-Farnesyl diphosphate <=> Heme O + Diphosphate (R07411, EC 2.5.1.141). Catalysed by heme o synthase: cyoE (ABUW_1549).
- GTP => 7,8-Dihydroneopterin 3'-triphosphate. GTP + H2O <=> 7,8-Dihydroneopterin 3'-triphosphate + Formate (R00424, EC 3.5.4.16). Catalysed by GTP cyclohydrolase IA: folE.
- 7,8-Dihydroneopterin 3'-triphosphate => 6-Pyruvoyltetrahydropterin. 7,8-Dihydroneopterin 3'-triphosphate <=> 6-Pyruvoyltetrahydropterin + Triphosphate (R04286, EC 4.2.3.12). Catalysed by 6-pyruvoyltetrahydropterin/6-carboxytetrahydropterin synthase: ABUW_2248.
- 4-Methyl-5-(2-phosphooxyethyl)thiazole + 4-Amino-5-hydroxymethyl-2-methylpyrimidine diphosphate => Thiamin monophosphate. 4-Amino-5-hydroxymethyl-2-methylpyrimidine diphosphate + 4-Methyl-5-(2-phosphooxyethyl)thiazole <=> Diphosphate + Thiamin monophosphate (R03223, EC 2.5.1.3). Catalysed by thiamine-phosphate pyrophosphorylase: thiE.
- Menaquinone => Menaquinol. Menaquinone + H+ + NADH <=> Menaquinol + NAD+ (R02964, EC 1.6.5.2). Catalysed by NAD(P)H dehydrogenase (quinone): ABUW_0725; NAD(P)H dehydrogenase (quinone): wrbA, ABUW_0856, ABUW_3084.
- NAD+ => NADP+. ATP + NAD+ <=> ADP + NADP+ (R00104, EC 2.7.1.23). Catalysed by NAD+ kinase: ABUW_1359.
- Dihydrofolate <=> Folate. Dihydrofolate + NAD+ <=> Folate + NADH + H+ (R02235, EC 1.5.1.3). Catalysed by dihydrofolate reductase: folA.
- Folate => Tetrahydrofolate. Tetrahydrofolate + 2 NAD+ <=> Folate + 2 NADH + 2 H+ (R00937, EC 1.5.1.3). Catalysed by dihydrofolate reductase: folA.
- Tetrahydrofolate <=> THF-L-glutamate. ATP + Tetrahydrofolate + L-Glutamate <=> ADP + Orthophosphate + THF-L-glutamate (R00942, EC 6.3.2.17). Catalysed by dihydrofolate synthase / folylpolyglutamate synthase: folC.
- Folate => Tetrahydrofolate. Tetrahydrofolate + 2 NADP+ <=> Folate + 2 NADPH + 2 H+ (R00940, EC 1.5.1.3). Catalysed by dihydrofolate reductase: folA.
- Dihydrofolate <=> Folate. Dihydrofolate + NADP+ <=> Folate + NADPH + H+ (R02236, EC 1.5.1.3). Catalysed by dihydrofolate reductase: folA.
- Thiamine => 5-(2-Hydroxyethyl)-4-methylthiazole + 4-Amino-5-hydroxymethyl-2-methylpyrimidine. Thiamine + H2O <=> 4-Amino-5-hydroxymethyl-2-methylpyrimidine + 5-(2-Hydroxyethyl)-4-methylthiazole + H+ (R02133, EC 3.5.99.2). Catalysed by thiaminase (transcriptional activator TenA): ABUW_0194.
- 4-Amino-5-hydroxymethyl-2-methylpyrimidine => 4-Amino-2-methyl-5-(phosphooxymethyl)pyrimidine. ATP + 4-Amino-5-hydroxymethyl-2-methylpyrimidine <=> ADP + 4-Amino-2-methyl-5-(phosphooxymethyl)pyrimidine (R03471, EC 2.7.1.49). Catalysed by hydroxymethylpyrimidine/phosphomethylpyrimidine kinase: thiD.
- 5-(2-Hydroxyethyl)-4-methylthiazole => 4-Methyl-5-(2-phosphooxyethyl)thiazole. ATP + 5-(2-Hydroxyethyl)-4-methylthiazole <=> ADP + 4-Methyl-5-(2-phosphooxyethyl)thiazole (R04448, EC 2.7.1.50). Catalysed by hydroxyethylthiazole kinase: thiM (ABUW_1627).
- Enzyme N6-(dihydrolipoyl)lysine <=> Enzyme N6-(lipoyl)lysine. Enzyme N6-(dihydrolipoyl)lysine + NAD+ <=> Enzyme N6-(lipoyl)lysine + NADH + H+ (R07618, EC 1.8.1.4). Catalysed by dihydrolipoyl dehydrogenase: ABUW_0513, lpdA1 (ABUW_0874), lpdA2 (ABUW_2128).
- L-Methionine => S-Adenosyl-L-methionine. Orthophosphate + Diphosphate + S-Adenosyl-L-methionine <=> ATP + L-Methionine + H2O (R00177, EC 2.5.1.6). Catalysed by S-adenosylmethionine synthetase: metK (ABUW_2296).
- Nicotinamide => Nicotinate. Nicotinamide + H2O <=> Nicotinate + Ammonia (R01268, EC 3.5.1.19). Catalysed by nicotinamidase/pyrazinamidase: pncA (ABUW_0062).
- Nicotinate => Nicotinate D-ribonucleotide. Nicotinate D-ribonucleotide + Diphosphate + ADP + Orthophosphate <=> Nicotinate + 5-Phospho-alpha-D-ribose 1-diphosphate + ATP + H2O + H+ (R01724, EC 6.3.4.21). Catalysed by nicotinate phosphoribosyltransferase: pncB (ABUW_0101).
- Cob(I)alamin => Cobamide coenzyme. ATP + Cob(I)alamin <=> Triphosphate + Cobamide coenzyme (R01492, EC 2.5.1.17). Catalysed by cob(I)alamin adenosyltransferase: ABUW_0614.
- 3-(4-Hydroxyphenyl)pyruvate => Homogentisate. 3-(4-Hydroxyphenyl)pyruvate + Oxygen <=> Homogentisate + CO2 (R02521, EC 1.13.11.27). Catalysed by 4-hydroxyphenylpyruvate dioxygenase: hppD (ABUW_0066).
- L-Cysteine => [Enzyme]-S-sulfanylcysteine. [Enzyme]-cysteine + L-Cysteine <=> [Enzyme]-S-sulfanylcysteine + L-Alanine (R07460, EC 2.8.1.7). Catalysed by cysteine desulfurase: iscS (ABUW_2202).
- 7,8-Dihydrobiopterin => Tetrahydrobiopterin. Tetrahydrobiopterin + NADP+ <=> 7,8-Dihydrobiopterin + NADPH + H+ (R11765, EC 1.5.1.3). Catalysed by dihydrofolate reductase: folA.
- THF-polyglutamate <=> THF-polyglutamate. ATP + THF-polyglutamate(n) + L-Glutamate <=> ADP + Orthophosphate + THF-polyglutamate(n+1) (R04241, EC 6.3.2.17). Catalysed by dihydrofolate synthase / folylpolyglutamate synthase: folC.

Modules complete in this genome:
- Tetrahydrofolate biosynthesis, GTP => THF (M00126)
- Adenine ribonucleotide biosynthesis, IMP => ADP,ATP (M00049)
- Pyrimidine ribonucleotide biosynthesis, UMP => UDP/UTP,CDP/CTP (M00052)
- Glutathione biosynthesis, glutamate => glutathione (M00118)
- Coenzyme A biosynthesis, pantothenate => CoA (M00120)
- Heme biosynthesis, plants and bacteria, glutamate => heme (M00121)
- Biotin biosynthesis, pimeloyl-ACP/CoA => biotin (M00123)
- Pimeloyl-ACP biosynthesis, BioC-BioH pathway, malonyl-ACP => pimeloyl-ACP (M00572)
- Siroheme biosynthesis, glutamyl-tRNA => siroheme (M00846)
- Lipoic acid biosynthesis, plants and bacteria, octanoyl-ACP => dihydrolipoyl-E2/H (M00881)
